Nucleotide interconversion in Salmonella enterica subsp enterica serovar Enteritidis str CDC 2010K 0899
Subsystem of AGORA2 Salmonella enterica subsp enterica serovar Enteritidis str CDC 2010K 0899, a genome-scale metabolic model of Salmonella enterica subsp enterica serovar Enteritidis str CDC 2010K 0899, version 2.01. It holds 75 reactions and 42 genes.

1. 2,3-Cyclic UMP 3-nucleotidohydrolase, EC 3.1.4.16
   2,3-cyclic UMP(1-) + H2O => 3-UMP(2-) + H+  (cytosol)
   Genes: SEEE0899_RS28415

2. 2,3-Cyclic CMP 3-nucleotidohydrolase, EC 3.1.4.16
   2,3-Cyclic CMP + H2O => 3-cmp + H+  (cytosol)
   Genes: SEEE0899_RS28415

3. 2,3-Cyclic AMP 3-nucleotidohydrolase, EC 3.1.4.16
   2,3-Cyclic AMP + H2O => 3-AMP(2-) + H+  (cytosol)
   Genes: SEEE0899_RS28415

4. 2,3-Cyclic GMP 3-nucleotidohydrolase, EC 3.1.4.16
   2,3-Cyclic GMP + H2O => 3-GMP + H+  (cytosol)
   Genes: SEEE0899_RS28415

5. Adenylate Kinase, EC 2.7.4.3
   AMP + ATP <=> 2 ADP  (cytosol)
   Genes: 885385.3.1391_17.peg

6. adenylate kinase (Inorganic triphosphate), EC 2.7.4.3
   AMP + triphosphate(5-) <=> ADP + Diphosphate  (cytosol)
   Genes: SEEE0899_RS30590

7. Adentylate Kinase (GTP), EC 2.7.4.10, 2.7.4.4
   AMP + GTP <=> ADP + GDP  (cytosol)
   Genes: 885385.3.1391_17.peg

8. Adenylate Cyclase, EC 4.6.1.1
   ATP => 3,5-cyclic AMP(1-) + Diphosphate  (cytosol)
   Genes: (SEEE0899_RS24590 or SEEE0899_RS42250) or (SEEE0899_RS42250 or SEEE0899_RS24590)

9. ADPribose Diphosphatase, EC 3.6.1.13
   ADPribose + H2O => AMP + 2 H+ + alpha-D-Ribose 5-phosphate  (cytosol)
   Genes: SEEE0899_RS42170

10. AMP nucleosidase, EC 3.2.2.4
   AMP + H2O => Adenine + alpha-D-Ribose 5-phosphate  (cytosol)
   Genes: SEEE0899_RS34225

11. Purine-Nucleoside Phosphorylase (Adenosine), EC 2.4.2.1
   Adenosine + phosphate <=> Adenine + alpha-D-Ribose 1-phosphate  (cytosol)
   Genes: SEEE0899_RS32705 or SEEE0899_RS42810

12. Purine-Nucleoside Phosphorylase (Xanthosine), EC 2.4.2.-, 2.4.2.1
   phosphate + xanthosine <=> alpha-D-Ribose 1-phosphate + Xanthine  (cytosol)
   Genes: SEEE0899_RS32705 or SEEE0899_RS42810

13. Ap4A hydrolase, EC 3.6.1.41
   P(1),P(4)-bis(5-adenosyl) tetraphosphate(4-) + H2O => 2 ADP + 2 H+  (cytosol)
   Genes: SEEE0899_RS27895

14. 3, 5-Bisphosphate Nucleotidase, EC 3.1.3.7, 3.1.3.97
   H2O + adenosine 3,5-bismonophosphate(4-) => AMP + phosphate  (cytosol)
   Genes: SEEE0899_RS28410

15. ATPcytidine 5-Phosphotransferase, EC 2.7.1.213, 2.7.1.48
   ATP + Cytidine => ADP + CMP + H+  (cytosol)
   Genes: SEEE0899_RS33650

16. cytidine kinase (GTP), EC 2.7.1.213, 2.7.1.48
   Cytidine + GTP => CMP + GDP + H+  (cytosol)
   Genes: SEEE0899_RS33650

17. Cytidylate Kinase (CMP), EC 2.7.4.14, 2.7.4.25
   ATP + CMP <=> ADP + CDP  (cytosol)
   Genes: SEEE0899_RS45515

18. adenylate kinase (CTP)
   AMP + CTP <=> ADP + CDP  (cytosol)
   Genes: 885385.3.1391_17.peg

19. Nucleoside-Diphosphate Kinase (ATP:CDP), EC 2.7.4.6
   ATP + CDP <=> ADP + CTP  (cytosol)
   Genes: SEEE0899_RS43465

20. dCTP deaminase, EC 3.5.4.13
   CTP + H2O + H+ => Ammonium + UTP  (cytosol)
   Genes: SEEE0899_RS33655

21. CTP Synthase (NH3), EC 6.3.4.2
   ATP + Ammonium + UTP => ADP + CTP + 2 H+ + phosphate  (cytosol)
   Genes: SEEE0899_RS40980

22. ribonucleoside-triphosphate reductase (CTP), EC 1.17.4.2
   CTP + Reduced thioredoxin => dCTP + H2O + Oxidized thioredoxin  (cytosol)
   Genes: SEEE0899_RS28270

23. adenylate kinase (dCTP)
   AMP + dCTP <=> ADP + dCDP  (cytosol)
   Genes: 885385.3.1391_17.peg

24. Cytidylate Kinase (dCMP), EC 2.7.4.13, 2.7.4.14, 2.7.4.25
   ATP + dCMP <=> ADP + dCDP  (cytosol)
   Genes: SEEE0899_RS45515

25. Nucleoside-Diphosphate Kinase (ATP:dCDP), EC 2.7.4.6
   ATP + dCDP <=> ADP + dCTP  (cytosol)
   Genes: SEEE0899_RS43465

26. dCTP deaminase, EC 3.5.4.13
   dCTP + H2O + H+ => dUTP + Ammonium  (cytosol)
   Genes: SEEE0899_RS33655

27. adenylate kinase (dUTP)
   AMP + dUTP <=> ADP + dUDP  (cytosol)
   Genes: 885385.3.1391_17.peg

28. Nucleoside-Diphosphate Kinase (ATP:dUDP), EC 2.7.4.6
   ATP + dUDP <=> ADP + dUTP  (cytosol)
   Genes: SEEE0899_RS43465

29. UTPcytidine 5-phosphotransferase, EC 2.7.1.48
   Cytidine + UTP => CMP + H+ + UDP  (cytosol)
   Genes: SEEE0899_RS33650

30. Nucleoside-Diphosphate Kinase (ATP:UDP), EC 2.7.4.6
   ATP + UDP <=> ADP + UTP  (cytosol)
   Genes: 885385.3.4133_16.peg

31. ribonucleoside-triphosphate reductase (UTP), EC 1.17.4.2
   Reduced thioredoxin + UTP => dUTP + H2O + Oxidized thioredoxin  (cytosol)
   Genes: SEEE0899_RS28270

32. Uridine triphosphate:AMP phosphotransferase, EC 2.7.4.10
   AMP + UTP <=> ADP + UDP  (cytosol)
   Genes: 885385.3.1391_17.peg

33. Ribonucleoside-Diphosphate Reductase (CDP), EC 1.17.4.1
   CDP + Reduced thioredoxin => dCDP + H2O + Oxidized thioredoxin  (cytosol)
   Genes: SEEE0899_RS38220 or (SEEE0899_RS26050 and SEEE0899_RS26045 and SEEE0899_RS26055) or SEEE0899_RS38225

34. Deoxyguanylate Kinase (dGMP:ATP), EC 2.7.4.12, 2.7.4.13, 2.7.4.8
   ATP + dGMP <=> ADP + dGDP  (cytosol)
   Genes: SEEE0899_RS40090

35. adenylate kinase (dGTP)
   AMP + dGTP <=> ADP + dGDP  (cytosol)
   Genes: 885385.3.1391_17.peg

36. Nucleoside-Diphosphate Kinase (ATP:dGDP), EC 2.7.4.6
   ATP + dGDP <=> ADP + dGTP  (cytosol)
   Genes: SEEE0899_RS43465

37. Deoxyuridine Kinase (ATP:Deoxyuridine), EC 2.7.1.145, 2.7.1.21
   ATP + Deoxyuridine => ADP + dUMP + H+  (cytosol)
   Genes: SEEE0899_RS37590

38. Thymidylate Synthase, EC 2.1.1.45
   dUMP + 5,10-Methylenetetrahydrofolate => 7,8-Dihydrofolate + dTMP  (cytosol)
   Genes: 885385.3.3664_20.peg

39. DTMP Kinase, EC 2.7.4.12, 2.7.4.13, 2.7.4.9
   ATP + dTMP => ADP + dTDP  (cytosol)
   Genes: SEEE0899_RS34770

40. adenylate kinase (dTTP)
   AMP + dTTP <=> ADP + dTDP  (cytosol)
   Genes: 885385.3.1391_17.peg

41. Nucleoside-Diphosphate Kinase (ATP:dTDP), EC 2.7.4.6
   ATP + dTDP <=> ADP + dTTP  (cytosol)
   Genes: SEEE0899_RS43465

42. Deoxyuridine Phosphorylase, EC 2.4.2.1, 2.4.2.2, 2.4.2.3, 2.4.2.4
   Deoxyuridine + phosphate <=> 2-Deoxy-D-ribose 1-phosphate + uracil  (cytosol)
   Genes: SEEE0899_RS32705

43. guanosine-5-triphosphate,3-diphosphate diphosphatase, EC 3.6.1.40
   Guanosine 3-diphosphate 5-triphosphate + H2O => H+ + phosphate + Guanosine 3,5-bis(diphosphate)  (cytosol)
   Genes: SEEE0899_RS24715

44. guanosine-3,5-bis(diphosphate) 3-diphosphatase, EC 3.1.7.2
   H2O + Guanosine 3,5-bis(diphosphate) => GDP + Diphosphate  (cytosol)
   Genes: SEEE0899_RS41025 or SEEE0899_RS40080

45. Inosine hydrolase, EC 3.2.2.8
   H2O + Inosine => Hypoxanthine + D-ribose  (cytosol)
   Genes: SEEE0899_RS33090

46. Nucleoside-Diphosphate Kinase (ATP:GDP), EC 2.7.4.6
   ATP + GDP <=> ADP + GTP  (cytosol)
   Genes: SEEE0899_RS43465

47. 5-Nucleotidase (dAMP), EC 3.1.3.5, 3.1.3.89
   dAMP(2-) + H2O => 2-deoxyadenosine + phosphate  (cytosol)
   Genes: SEEE0899_RS25270 or SEEE0899_RS32995

48. Deoxyadenosine Deaminase, EC 3.5.4.4
   2-deoxyadenosine + H2O + H+ => Deoxyinosine + Ammonium  (cytosol)
   Genes: SEEE0899_RS36085

49. 5-Nucleotidase (AMP), EC 3.1.3.5
   AMP + H2O => Adenosine + phosphate  (cytosol)
   Genes: SEEE0899_RS25270 or SEEE0899_RS32995

50. 5-Nucleotidase (dGMP), EC 3.1.3.5, 3.1.3.89
   dGMP + H2O => Deoxyguanosine + phosphate  (cytosol)
   Genes: SEEE0899_RS32995 or SEEE0899_RS25270

51. Ribonucleoside-Diphosphate Reductase (ADP), EC 1.17.4.1
   ADP + Reduced thioredoxin => dADP + H2O + Oxidized thioredoxin  (cytosol)
   Genes: SEEE0899_RS38220 or (SEEE0899_RS26045 and SEEE0899_RS26055 and SEEE0899_RS26050) or SEEE0899_RS38225

52. adenylate kinase (dATP)
   AMP + dATP <=> ADP + dADP  (cytosol)
   Genes: 885385.3.1391_17.peg

53. guanylate kinase (GMPdATP), EC 2.7.4.8
   dATP + GMP <=> dADP + GDP  (cytosol)
   Genes: SEEE0899_RS40090

54. Nucleoside-Diphosphate Kinase (ATP:dADP), EC 2.7.4.6
   ATP + dADP <=> ADP + dATP  (cytosol)
   Genes: SEEE0899_RS43465

55. ATP:AMP Phosphotransferase Ec:2.7.4.11
   ATP + dAMP(2-) <=> ADP + dADP  (cytosol)
   Genes: SEEE0899_RS30590

56. Ribonucleoside-Diphosphate Reductase (GDP), EC 1.17.4.1
   GDP + Reduced thioredoxin => dGDP + H2O + Oxidized thioredoxin  (cytosol)
   Genes: SEEE0899_RS38220 or (SEEE0899_RS26045 and SEEE0899_RS26055 and SEEE0899_RS26050) or SEEE0899_RS38225

57. Ribonucleoside-Diphosphate Reductase (UDP), EC 1.17.4.1
   Reduced thioredoxin + UDP => dUDP + H2O + Oxidized thioredoxin  (cytosol)
   Genes: SEEE0899_RS38220 or (SEEE0899_RS26050 and SEEE0899_RS26055 and SEEE0899_RS26045) or SEEE0899_RS38225

58. ribonucleoside-triphosphate reductase (ATP), EC 1.17.4.2
   ATP + Reduced thioredoxin => dATP + H2O + Oxidized thioredoxin  (cytosol)
   Genes: SEEE0899_RS28270

59. ribonucleoside-triphosphate reductase (GTP), EC 1.17.4.2
   GTP + Reduced thioredoxin => dGTP + H2O + Oxidized thioredoxin  (cytosol)
   Genes: SEEE0899_RS28270

60. Sulfate Adenylyltransferase, EC 2.7.7.4
   ATP + H+ + sulfate => 5-adenylyl sulfate(2-) + Diphosphate  (cytosol)
   Genes: 885385.3.3585_9.peg or 885385.3.3586_10.peg

61. Adenylyl-Sulfate Kinase, EC 2.7.1.25
   5-adenylyl sulfate(2-) + ATP => ADP + H+ + Phosphoadenosine phosphosulfate  (cytosol)
   Genes: 885385.3.3584.peg

62. Thymidine Kinase (ATP:Thymidine), EC 2.7.1.145, 2.7.1.21
   ATP + Thymidine => ADP + dTMP + H+  (cytosol)
   Genes: SEEE0899_RS37590

63. uridylate kinase (UMP), EC 2.7.4.22
   ATP + UMP => ADP + UDP  (cytosol)

64. Adenylosuccinate Synthase, EC 6.3.4.4
   L-aspartate + GTP + IMP => N6-(1,2-Dicarboxyethyl)-AMP + GDP + 2 H+ + phosphate  (cytosol)
   Genes: 885385.3.968.peg

65. ITPcytidine 5-phosphotransferase, EC 2.7.4.14
   Cytidine + ITP(3-) => CMP + H+ + IDP(3-)  (cytosol)
   Genes: SEEE0899_RS45515

66. Nucleoside-Diphosphate Kinase (ATP:IDP), EC 2.7.4.6
   ATP + IDP(3-) <=> ADP + ITP(3-)  (cytosol)
   Genes: SEEE0899_RS43465

67. Guanylate Kinase (GMP:ATP), EC 2.7.4.8
   ATP + GMP <=> ADP + GDP  (cytosol)
   Genes: SEEE0899_RS40090

68. GMP Reductase, EC 1.7.1.7
   GMP + 2 H+ + NADPH => IMP + NADP+ + Ammonium  (cytosol)
   Genes: 885385.3.755.peg

69. IMP Dehydrogenase, EC 1.1.1.205
   H2O + IMP + NAD+ => H+ + NADH + Xanthosine 5-phosphate  (cytosol)
   Genes: 885385.3.3907_19.peg

70. GMP Synthase, EC 6.3.5.2
   ATP + L-glutamine + H2O + Xanthosine 5-phosphate => AMP + L-glutamate + GMP + 2 H+ + Diphosphate  (cytosol)
   Genes: 885385.3.3906_17.peg

71. 5-Nucleotidase (GMP), EC 3.1.3.5
   GMP + H2O => Guanosine + phosphate  (cytosol)
   Genes: SEEE0899_RS32995 or SEEE0899_RS25270

72. Guanosine ribohydrolase, EC 3.2.2.1
   Guanosine + H2O => Guanine + D-ribose  (cytosol)
   Genes: SEEE0899_RS33090

73. guanosine kinase, EC 2.7.1.73
   ATP + Guanosine => ADP + GMP + H+  (cytosol)
   Genes: SEEE0899_RS30575

74. 5-Nucleotidase (XMP), EC 3.1.3.5
   H2O + Xanthosine 5-phosphate => phosphate + xanthosine  (cytosol)
   Genes: SEEE0899_RS25270 or SEEE0899_RS32995

75. Xanthosine hydrolase, EC 3.2.2.8
   H2O + xanthosine => D-ribose + Xanthine  (cytosol)
   Genes: SEEE0899_RS33090

Genes: SEEE0899_RS28415, 885385.3.1391_17.peg, SEEE0899_RS30590, SEEE0899_RS24590, SEEE0899_RS42250, SEEE0899_RS42170, 885385.3.3584.peg, 885385.3.968.peg, SEEE0899_RS34225, SEEE0899_RS27895, SEEE0899_RS28410, SEEE0899_RS40980, SEEE0899_RS33650, SEEE0899_RS45515, SEEE0899_RS36085, SEEE0899_RS33655, SEEE0899_RS40090, SEEE0899_RS34770, SEEE0899_RS37590, SEEE0899_RS32705, 885385.3.755.peg, 885385.3.3906_17.peg, SEEE0899_RS33090, SEEE0899_RS30575, SEEE0899_RS24715, 885385.3.3907_19.peg, SEEE0899_RS43465, 885385.3.4133_16.peg, SEEE0899_RS25270, SEEE0899_RS32995, SEEE0899_RS41025, SEEE0899_RS40080, SEEE0899_RS42810, SEEE0899_RS38220, SEEE0899_RS26045, SEEE0899_RS26055, SEEE0899_RS26050, SEEE0899_RS38225, SEEE0899_RS28270, 885385.3.3585_9.peg, 885385.3.3586_10.peg, 885385.3.3664_20.peg